Biotin metabolism in Escherichia coli 97 0010
Subsystem of AGORA2 Escherichia coli 97 0010, a genome-scale metabolic model of Escherichia coli 97 0010, version 2.01. It holds 19 reactions and 13 genes.

1. 8-amino-7-oxononanoate synthase, EC 2.3.1.47
   L-alanine + H+ + Pimeloyl-CoA ⇌ 8-Amino-7-oxononanoate + CO2 + CoA  (cytosol)

2. adenosylmethionine-8-amino-7-oxononanoate transaminase, EC 2.6.1.62
   8-Amino-7-oxononanoate + S-Adenosyl-L-methionine ⇌ S-Adenosyl-4-methylthio-2-oxobutanoate + 7,8-Diaminononanoate  (cytosol)
   Genes: 1005419.3.912.peg

3. dethiobiotin synthase, EC 6.3.3.3
   ATP + CO2 + 7,8-Diaminononanoate → ADP + Dethiobiotin + 3 H+ + phosphate  (cytosol)
   Genes: 1005419.3.2108.peg or 1005419.3.916.peg

4. Biotin synthase, EC 2.8.1.6
   S-Adenosyl-L-methionine + Dethiobiotin + Sulfur → Biotin + 5-Deoxyadenosine + H+ + L-methionine  (cytosol)
   Genes: 1005419.3.913.peg

5. Biotin-amide amidohydrolase
   Biotin amide + H2O ⇌ Biotin + Ammonium  (cytosol)
   Genes: EC970010_RS26185 or WP_001301638.1

6. Biotin sulfoxide reductase, EC 1.-.-.-
   d-biotin d-sulfoxide + H+ + NADH → Biotin + H2O + NAD+  (cytosol)
   Genes: EC970010_RS23720 or WP_000185340.1

7. Biotin sulfoxide reductase, EC 1.-.-.-
   d-biotin d-sulfoxide + H+ + NADPH → Biotin + H2O + NADP+  (cytosol)
   Genes: WP_000185340.1 or EC970010_RS23720

8. biotin-carboxyl-carrier-protein:carbon-dioxide ligase (ADP-forming)
   Holocarboxylase (biotin covalent bound to Lys residue of apoC) + ATP + Bicarbonate → ADP + Carboxybiotin-carboxyl-carrier protein + H+ + phosphate  (cytosol)
   Genes: (EC970010_RS22055 and unknown gene and EC970010_RS26255 and EC970010_RS22060) or WP_000815575.1

9. Biotinidase (Biotin), EC 3.5.1.12
   Biocytin + H2O → Biotin + L-lysine  (cytosol)
   Genes: WP_001301638.1 or EC970010_RS26185

10. Malonyl-CoA methyltransferase BioC, EC 2.1.1.197
   S-Adenosyl-L-methionine + Malonyl-CoA → S-Adenosyl-L-homocysteine + Malonyl-CoA methyl ester  (cytosol)

11. Malonyl-CoA condensation catalyzed by FabH
   H+ + Malonyl-[acyl-carrier protein] + Malonyl-CoA methyl ester → 3-ketoglutaryl-ACP methyl ester + CO2 + CoA  (cytosol)

12. 3-ketoacyl-ACP-reductase (FabG)
   3-ketoglutaryl-ACP methyl ester + H+ + NADPH → 3-hydroxyglutaryl-ACP methyl ester + NADP+  (cytosol)

13. 3-hydroxyacyl-ACP-dehydratase (FabZ)
   3-hydroxyglutaryl-ACP methyl ester → Enoylglutaryl-ACP methyl ester + H2O  (cytosol)

14. Enoyl-ACP-reductase (FabI)
   Enoylglutaryl-ACP methyl ester + H+ + NADPH → Glutaryl-ACP methyl ester + NADP+  (cytosol)

15. Glutaryl-ACP condensation catalyzed by FabB or FabF
   Glutaryl-ACP methyl ester + H+ + Malonyl-[acyl-carrier protein] → 3-ketopimeloyl-ACP methyl ester + acyl carrier protein + CO2  (cytosol)

16. 3-ketoacyl-ACP-reductase (FabG)
   3-ketopimeloyl-ACP methyl ester + H+ + NADPH → 3-hydroxypimeloyl-ACP methyl ester + NADP+  (cytosol)

17. 3-hydroxyacyl-ACP-dehydratase (FabZ)
   3-hydroxypimeloyl-ACP methyl ester → Enoylpimeloyl-ACP methyl ester + H2O  (cytosol)

18. Enoyl-ACP-reductase (FabI)
   Enoylpimeloyl-ACP methyl ester + H+ + NADPH → NADP+ + Pimeloyl-ACP methyl ester  (cytosol)

19. Cleavage of ester from pimeloyl-ACP methyl ester (BioH), EC 3.1.1.85
   H2O + Pimeloyl-ACP methyl ester → H+ + methanol + Pimeloyl-ACP  (cytosol)
   Genes: 1005419.3.4149_4.peg